Pathway: Carbon fixation in photosynthetic organisms - Variovorax sp. YR566
KEGG pathway vay00710
Organism: Variovorax sp. YR566 (Prokaryotes > Bacteria > Betaproteobacteria > Variovorax)
Genes are placed on KEGG's reference pathway by orthology. The organism may not use every step.
Only part of this genome's gene assignments is listed here.
Class: Metabolism > Energy metabolism

Reactions:
- 3-Phospho-D-glyceroyl phosphate => D-Glyceraldehyde 3-phosphate. D-Glyceraldehyde 3-phosphate + Orthophosphate + NAD+ <=> 3-Phospho-D-glyceroyl phosphate + NADH + H+ (R01061, EC 1.2.1.12). Catalysed by glyceraldehyde 3-phosphate dehydrogenase (phosphorylating): gap (ACTG4X_00465).
